Pentose and glucuronate interconversions in Saccharomyces cerevisiae S288C
Subsystem of The Consensus Genome-Scale Metabolic Model of Yeast (hongzhonglu/digital_cell_course), a genome-scale metabolic model of Saccharomyces cerevisiae S288C. It holds 5 reactions and 1 gene.

reaction | equation | compartment | EC | gene rule | PMID
arabinose reductase | H+ + L-arabinose + NADPH -> L-arabinitol + NADP(+) | cytoplasm | 1.1.1.-, 1.1.1.21 | GRE3 [YHR104W] | -
L-arabinitol:NAD+ 4-oxidoreductase (L-xylulose-forming) | L-arabinitol + NAD -> H+ + NADH + L-xylulose | cytoplasm | 1.1.1.12 | - | -
Xylitol:NADP+ 4-oxidoreductase (L-xylulose-forming) | H+ + NADPH + L-xylulose <-> NADP(+) + xylitol | cytoplasm | 1.1.1.10 | - | -
xylose reductase | D-xylose + H+ + NADPH -> NADP(+) + xylitol | cytoplasm | 1.1.1.-, 1.1.1.21 | GRE3 [YHR104W] | -
D-arabinitol:NAT 4-oxidoreductase | NAD + D-arabinitol -> D-xylulose + H+ + NADH | cytoplasm | 1.1.1.11 | - | -